Carbohydrates and related molecules in an organism or community that the file does not name
Subsystem of SRR9205675.asm1 (Gibbons-Lab/2021_microbiome_course_data), a genome-scale metabolic model of an organism or community that the file does not name. It holds 10 reactions and 8 genes.
The model file names no subsystems; reactions are grouped by the subsystem or pathway that their identifiers have in BiGG, VMH, KEGG or MetaCyc, so a group may be only a fragment of its pathway.

- Aminoacetaldehyde C2H5NO + H2O + Nicotinamide adenine dinucleotide => Glycine + 2 H+ + Nicotinamide adenine dinucleotide - reduced in the cytosol. Aldehyde dehydrogenase  aminoacetaldehyde  NAD, no gene assigned.
- L-Arabinose + H+ + Nicotinamide adenine dinucleotide phosphate - reduced <=> L Arabinitol + Nicotinamide adenine dinucleotide phosphate in the cytosol. Arabinose reductase (EC 1.1.1.2, 1.1.1.21), encoded by k141_164_26.
- D Galactarate => 5 Dehydro 4 deoxy D glucarate + H2O in the cytosol. Galactarate dehydratase (EC 4.2.1.42), encoded by k141_110_49.
- 5 Dehydro 4 deoxy D glucarate => 2 Hydroxy 3 oxopropanoate + Pyruvate in the cytosol. 5 dehydro 4 deoxyglucarate aldolase (EC 4.1.2.20), no gene assigned.
- (R)-Glycerate + Nicotinamide adenine dinucleotide <=> 2 Hydroxy 3 oxopropanoate + H+ + Nicotinamide adenine dinucleotide - reduced in the cytosol. 2 hydroxy 3 oxopropionate reductase  NAD (EC 1.1.1.60), no gene assigned.
- 2 Glyoxylate + H+ => 2 Hydroxy 3 oxopropanoate + CO2 in the cytosol. Glyoxalate carboligase (EC 4.1.1.47), encoded by k141_13_35.
- 2-Inosose + ATP => ADP + Dihydroxyacetone phosphate + 2 H+ + Malonate semialdehyde in the cytosol. Inositol catabolic reactions  lumped, encoded by k141_108_40 and k141_13_35 and k141_178_11.
- Alpha L Arabinan + 3 H2O => 3 L-Arabinose in the extracellular space. Alpha N arabinofuranosidase, encoded by k141_63_110.
- Beta D glucose 6 phosphate <=> Beta D Glucose 1 phosphate in the cytosol. B phosphoglucomutase (EC 5.4.2.6), encoded by k141_177_78.
- Flavin adenine dinucleotide reduced [cytosol] + 2 H+ [extracellular space] + Menaquinone 7 [cytosol] => Flavin adenine dinucleotide oxidized [cytosol] + 2 H+ [cytosol] + Menaquinol 7 [cytosol]. Succinate dehydrogenase, encoded by k141_107_128.